Glycerophospholipid metabolism in an organism or community that the file does not name (part 3 of 5)
Subsystem of The Consensus Genome-Scale Metabolic Model of Yeast (hongzhonglu/digital_cell_course), a genome-scale metabolic model of an organism or community that the file does not name. It holds 572 reactions and 41 genes.

228. MLCL (2-18:1, 3-16:0, 4-16:1):PC (1-18:1, 2-16:1) acyltransferase, mitochondrial membrane, EC 2.3.1.23
   monolysocardiolipin (2-18:1, 3-16:0, 4-16:1) + phosphatidylcholine (1-18:1, 2-16:1) <=> cardiolipin (1-16:1, 2-18:1, 3-16:0, 4-16:1) + 1-acylglycerophosphocholine (18:1)  (mitochondrial membrane)
   Genes: COBRAProtein900
   Evidence: PMID 22345606

229. MLCL (2-18:1, 3-16:0, 4-16:1):PC (1-16:0, 2-16:1) acyltransferase, mitochondrial membrane, EC 2.3.1.23
   monolysocardiolipin (2-18:1, 3-16:0, 4-16:1) + phosphatidylcholine (1-16:0, 2-16:1) <=> cardiolipin (1-16:1, 2-18:1, 3-16:0, 4-16:1) + 1-acylglycerophosphocholine (16:0)  (mitochondrial membrane)
   Genes: COBRAProtein900
   Evidence: PMID 22345606

230. MLCL (2-18:1, 3-16:0, 4-16:1):PC (1-18:0, 2-16:1) acyltransferase, mitochondrial membrane, EC 2.3.1.23
   monolysocardiolipin (2-18:1, 3-16:0, 4-16:1) + phosphatidylcholine (1-18:0, 2-16:1) <=> cardiolipin (1-16:1, 2-18:1, 3-16:0, 4-16:1) + 1-acylglycerophosphocholine (18:0)  (mitochondrial membrane)
   Genes: COBRAProtein900
   Evidence: PMID 22345606

231. MLCL (2-18:1, 3-16:0, 4-16:1):PC (1-18:0, 2-18:1) acyltransferase, mitochondrial membrane, EC 2.3.1.23
   monolysocardiolipin (2-18:1, 3-16:0, 4-16:1) + phosphatidylcholine (1-18:0, 2-18:1) <=> 1-acylglycerophosphocholine (18:0) + cardiolipin (1-18:1, 2-18:1, 3-16:0, 4-16:1)  (mitochondrial membrane)
   Genes: COBRAProtein900
   Evidence: PMID 22345606

232. MLCL (2-18:1, 3-16:1, 4-16:1):PC (1-18:0, 2-18:1) acyltransferase, mitochondrial membrane, EC 2.3.1.23
   monolysocardiolipin (2-18:1, 3-16:1, 4-16:1) + phosphatidylcholine (1-18:0, 2-18:1) <=> 1-acylglycerophosphocholine (18:0) + cardiolipin (1-18:1, 2-18:1, 3-16:1, 4-16:1)  (mitochondrial membrane)
   Genes: COBRAProtein900
   Evidence: PMID 22345606

233. MLCL (2-18:1, 3-18:0, 4-16:1):PC (1-18:0, 2-16:1) acyltransferase, mitochondrial membrane, EC 2.3.1.23
   monolysocardiolipin (2-18:1, 3-18:0, 4-16:1) + phosphatidylcholine (1-18:0, 2-16:1) <=> cardiolipin (1-16:1, 2-18:1, 3-18:0, 4-16:1) + 1-acylglycerophosphocholine (18:0)  (mitochondrial membrane)
   Genes: COBRAProtein900
   Evidence: PMID 22345606

234. CL (1-16:1, 2-18:1, 3-18:0, 4-16:1) phospholipase (3-position), mitochondrial membrane, EC 3.5.1.-
   H2O + cardiolipin (1-16:1, 2-18:1, 3-18:0, 4-16:1) => H+ + stearate + monolysocardiolipin (1-16:1, 2-18:1, 4-16:1)  (mitochondrial membrane)
   Genes: COBRAProtein348
   Evidence: PMID 22345606

235. MLCL (1-16:1, 2-18:1, 4-16:1):PC (1-16:0, 2-18:1) acyltransferase, mitochondrial membrane, EC 2.3.1.23
   monolysocardiolipin (1-16:1, 2-18:1, 4-16:1) + phosphatidylcholine (1-16:0, 2-18:1) <=> cardiolipin (1-16:1, 2-18:1, 3-18:1, 4-16:1) + 1-acylglycerophosphocholine (16:0)  (mitochondrial membrane)
   Genes: COBRAProtein900
   Evidence: PMID 22345606

236. MLCL (2-18:1, 3-18:1, 4-16:1):PC (1-16:0, 2-16:1) acyltransferase, mitochondrial membrane, EC 2.3.1.23
   monolysocardiolipin (2-18:1, 3-18:1, 4-16:1) + phosphatidylcholine (1-16:0, 2-16:1) <=> cardiolipin (1-16:1, 2-18:1, 3-18:1, 4-16:1) + 1-acylglycerophosphocholine (16:0)  (mitochondrial membrane)
   Genes: COBRAProtein900
   Evidence: PMID 22345606

237. MLCL (2-18:1, 3-18:1, 4-16:1):PC (1-16:1, 2-16:1) acyltransferase, mitochondrial membrane, EC 2.3.1.23
   monolysocardiolipin (2-18:1, 3-18:1, 4-16:1) + phosphatidylcholine (1-16:1, 2-16:1) <=> cardiolipin (1-16:1, 2-18:1, 3-18:1, 4-16:1) + 1-acylglycerophosphocholine (16:1)  (mitochondrial membrane)
   Genes: COBRAProtein900
   Evidence: PMID 22345606

238. MLCL (2-18:1, 3-18:1, 4-16:1):PC (1-18:0, 2-16:1) acyltransferase, mitochondrial membrane, EC 2.3.1.23
   monolysocardiolipin (2-18:1, 3-18:1, 4-16:1) + phosphatidylcholine (1-18:0, 2-16:1) <=> cardiolipin (1-16:1, 2-18:1, 3-18:1, 4-16:1) + 1-acylglycerophosphocholine (18:0)  (mitochondrial membrane)
   Genes: COBRAProtein900
   Evidence: PMID 22345606

239. MLCL (2-18:1, 3-18:1, 4-16:1):PC (1-18:1, 2-16:1) acyltransferase, mitochondrial membrane, EC 2.3.1.23
   monolysocardiolipin (2-18:1, 3-18:1, 4-16:1) + phosphatidylcholine (1-18:1, 2-16:1) <=> cardiolipin (1-16:1, 2-18:1, 3-18:1, 4-16:1) + 1-acylglycerophosphocholine (18:1)  (mitochondrial membrane)
   Genes: COBRAProtein900
   Evidence: PMID 22345606

240. MLCL (1-16:1, 2-18:1, 4-16:1):PC (1-16:1, 2-18:1) acyltransferase, mitochondrial membrane, EC 2.3.1.23
   monolysocardiolipin (1-16:1, 2-18:1, 4-16:1) + phosphatidylcholine (1-16:1, 2-18:1) <=> cardiolipin (1-16:1, 2-18:1, 3-18:1, 4-16:1) + 1-acylglycerophosphocholine (16:1)  (mitochondrial membrane)
   Genes: COBRAProtein900
   Evidence: PMID 22345606

241. MLCL (1-16:1, 2-18:1, 4-16:1):PC (1-18:0, 2-18:1) acyltransferase, mitochondrial membrane, EC 2.3.1.23
   monolysocardiolipin (1-16:1, 2-18:1, 4-16:1) + phosphatidylcholine (1-18:0, 2-18:1) <=> cardiolipin (1-16:1, 2-18:1, 3-18:1, 4-16:1) + 1-acylglycerophosphocholine (18:0)  (mitochondrial membrane)
   Genes: COBRAProtein900
   Evidence: PMID 22345606

242. MLCL (1-16:1, 2-18:1, 4-16:1):PC (1-18:1, 2-18:1) acyltransferase, mitochondrial membrane, EC 2.3.1.23
   monolysocardiolipin (1-16:1, 2-18:1, 4-16:1) + phosphatidylcholine (1-18:1, 2-18:1) <=> cardiolipin (1-16:1, 2-18:1, 3-18:1, 4-16:1) + 1-acylglycerophosphocholine (18:1)  (mitochondrial membrane)
   Genes: COBRAProtein900
   Evidence: PMID 22345606

243. MLCL (2-18:1, 3-16:0, 4-16:1):PC (1-18:1, 2-18:1) acyltransferase, mitochondrial membrane, EC 2.3.1.23
   monolysocardiolipin (2-18:1, 3-16:0, 4-16:1) + phosphatidylcholine (1-18:1, 2-18:1) <=> 1-acylglycerophosphocholine (18:1) + cardiolipin (1-18:1, 2-18:1, 3-16:0, 4-16:1)  (mitochondrial membrane)
   Genes: COBRAProtein900
   Evidence: PMID 22345606

244. MLCL (2-18:1, 3-16:1, 4-16:1):PC (1-18:1, 2-18:1) acyltransferase, mitochondrial membrane, EC 2.3.1.23
   monolysocardiolipin (2-18:1, 3-16:1, 4-16:1) + phosphatidylcholine (1-18:1, 2-18:1) <=> 1-acylglycerophosphocholine (18:1) + cardiolipin (1-18:1, 2-18:1, 3-16:1, 4-16:1)  (mitochondrial membrane)
   Genes: COBRAProtein900
   Evidence: PMID 22345606

245. MLCL (2-18:1, 3-18:0, 4-16:1):PC (1-18:1, 2-16:1) acyltransferase, mitochondrial membrane, EC 2.3.1.23
   monolysocardiolipin (2-18:1, 3-18:0, 4-16:1) + phosphatidylcholine (1-18:1, 2-16:1) <=> cardiolipin (1-16:1, 2-18:1, 3-18:0, 4-16:1) + 1-acylglycerophosphocholine (18:1)  (mitochondrial membrane)
   Genes: COBRAProtein900
   Evidence: PMID 22345606

246. MLCL (2-18:1, 3-18:0, 4-16:1):PC (1-16:0, 2-16:1) acyltransferase, mitochondrial membrane, EC 2.3.1.23
   monolysocardiolipin (2-18:1, 3-18:0, 4-16:1) + phosphatidylcholine (1-16:0, 2-16:1) <=> cardiolipin (1-16:1, 2-18:1, 3-18:0, 4-16:1) + 1-acylglycerophosphocholine (16:0)  (mitochondrial membrane)
   Genes: COBRAProtein900
   Evidence: PMID 22345606

247. MLCL (2-18:1, 3-18:0, 4-16:1):PC (1-16:1, 2-16:1) acyltransferase, mitochondrial membrane, EC 2.3.1.23
   monolysocardiolipin (2-18:1, 3-18:0, 4-16:1) + phosphatidylcholine (1-16:1, 2-16:1) <=> cardiolipin (1-16:1, 2-18:1, 3-18:0, 4-16:1) + 1-acylglycerophosphocholine (16:1)  (mitochondrial membrane)
   Genes: COBRAProtein900
   Evidence: PMID 22345606

248. MLCL (2-18:1, 3-16:0, 4-16:1):PC (1-16:1, 2-18:1) acyltransferase, mitochondrial membrane, EC 2.3.1.23
   monolysocardiolipin (2-18:1, 3-16:0, 4-16:1) + phosphatidylcholine (1-16:1, 2-18:1) <=> 1-acylglycerophosphocholine (16:1) + cardiolipin (1-18:1, 2-18:1, 3-16:0, 4-16:1)  (mitochondrial membrane)
   Genes: COBRAProtein900
   Evidence: PMID 22345606

249. MLCL (2-18:1, 3-16:1, 4-16:1):PC (1-16:1, 2-18:1) acyltransferase, mitochondrial membrane, EC 2.3.1.23
   monolysocardiolipin (2-18:1, 3-16:1, 4-16:1) + phosphatidylcholine (1-16:1, 2-18:1) <=> 1-acylglycerophosphocholine (16:1) + cardiolipin (1-18:1, 2-18:1, 3-16:1, 4-16:1)  (mitochondrial membrane)
   Genes: COBRAProtein900
   Evidence: PMID 22345606

250. MLCL (2-18:1, 3-18:0, 4-16:1):PC (1-16:1, 2-18:1) acyltransferase, mitochondrial membrane, EC 2.3.1.23
   monolysocardiolipin (2-18:1, 3-18:0, 4-16:1) + phosphatidylcholine (1-16:1, 2-18:1) <=> 1-acylglycerophosphocholine (16:1) + cardiolipin (1-18:1, 2-18:1, 3-18:0, 4-16:1)  (mitochondrial membrane)
   Genes: COBRAProtein900
   Evidence: PMID 22345606

251. MLCL (2-18:1, 3-18:1, 4-16:1):PC (1-16:1, 2-18:1) acyltransferase, mitochondrial membrane, EC 2.3.1.23
   monolysocardiolipin (2-18:1, 3-18:1, 4-16:1) + phosphatidylcholine (1-16:1, 2-18:1) <=> 1-acylglycerophosphocholine (16:1) + cardiolipin (1-18:1, 2-18:1, 3-18:1, 4-16:1)  (mitochondrial membrane)
   Genes: COBRAProtein900
   Evidence: PMID 22345606

252. MLCL (2-18:1, 3-16:0, 4-18:1):PC (1-16:1, 2-16:1) acyltransferase, mitochondrial membrane, EC 2.3.1.23
   monolysocardiolipin (2-18:1, 3-16:0, 4-18:1) + phosphatidylcholine (1-16:1, 2-16:1) <=> cardiolipin (1-16:1, 2-18:1, 3-16:0, 4-18:1) + 1-acylglycerophosphocholine (16:1)  (mitochondrial membrane)
   Genes: COBRAProtein900
   Evidence: PMID 22345606

253. CL (1-16:1, 2-18:1, 3-16:0, 4-18:1) phospholipase (3-position), mitochondrial membrane, EC 3.5.1.-
   H2O + cardiolipin (1-16:1, 2-18:1, 3-16:0, 4-18:1) => H+ + palmitate + monolysocardiolipin (1-16:1, 2-18:1, 4-18:1)  (mitochondrial membrane)
   Genes: COBRAProtein348
   Evidence: PMID 22345606

254. MLCL (1-16:1, 2-18:1, 4-18:1):PC (1-16:0, 2-16:1) acyltransferase, mitochondrial membrane, EC 2.3.1.23
   monolysocardiolipin (1-16:1, 2-18:1, 4-18:1) + phosphatidylcholine (1-16:0, 2-16:1) <=> cardiolipin (1-16:1, 2-18:1, 3-16:1, 4-18:1) + 1-acylglycerophosphocholine (16:0)  (mitochondrial membrane)
   Genes: COBRAProtein900
   Evidence: PMID 22345606

255. MLCL (2-18:1, 3-16:1, 4-18:1):PC (1-16:0, 2-16:1) acyltransferase, mitochondrial membrane, EC 2.3.1.23
   monolysocardiolipin (2-18:1, 3-16:1, 4-18:1) + phosphatidylcholine (1-16:0, 2-16:1) <=> cardiolipin (1-16:1, 2-18:1, 3-16:1, 4-18:1) + 1-acylglycerophosphocholine (16:0)  (mitochondrial membrane)
   Genes: COBRAProtein900
   Evidence: PMID 22345606

256. MLCL (2-18:1, 3-16:1, 4-18:1):PC (1-16:1, 2-16:1) acyltransferase, mitochondrial membrane, EC 2.3.1.23
   monolysocardiolipin (2-18:1, 3-16:1, 4-18:1) + phosphatidylcholine (1-16:1, 2-16:1) <=> cardiolipin (1-16:1, 2-18:1, 3-16:1, 4-18:1) + 1-acylglycerophosphocholine (16:1)  (mitochondrial membrane)
   Genes: COBRAProtein900
   Evidence: PMID 22345606

257. MLCL (2-18:1, 3-16:1, 4-18:1):PC (1-18:0, 2-16:1) acyltransferase, mitochondrial membrane, EC 2.3.1.23
   monolysocardiolipin (2-18:1, 3-16:1, 4-18:1) + phosphatidylcholine (1-18:0, 2-16:1) <=> cardiolipin (1-16:1, 2-18:1, 3-16:1, 4-18:1) + 1-acylglycerophosphocholine (18:0)  (mitochondrial membrane)
   Genes: COBRAProtein900
   Evidence: PMID 22345606

258. MLCL (2-18:1, 3-16:1, 4-18:1):PC (1-18:1, 2-16:1) acyltransferase, mitochondrial membrane, EC 2.3.1.23
   monolysocardiolipin (2-18:1, 3-16:1, 4-18:1) + phosphatidylcholine (1-18:1, 2-16:1) <=> cardiolipin (1-16:1, 2-18:1, 3-16:1, 4-18:1) + 1-acylglycerophosphocholine (18:1)  (mitochondrial membrane)
   Genes: COBRAProtein900
   Evidence: PMID 22345606

259. MLCL (1-16:1, 2-18:1, 4-18:1):PC (1-16:1, 2-16:1) acyltransferase, mitochondrial membrane, EC 2.3.1.23
   monolysocardiolipin (1-16:1, 2-18:1, 4-18:1) + phosphatidylcholine (1-16:1, 2-16:1) <=> cardiolipin (1-16:1, 2-18:1, 3-16:1, 4-18:1) + 1-acylglycerophosphocholine (16:1)  (mitochondrial membrane)
   Genes: COBRAProtein900
   Evidence: PMID 22345606

260. MLCL (1-16:1, 2-18:1, 4-18:1):PC (1-18:0, 2-16:1) acyltransferase, mitochondrial membrane, EC 2.3.1.23
   monolysocardiolipin (1-16:1, 2-18:1, 4-18:1) + phosphatidylcholine (1-18:0, 2-16:1) <=> cardiolipin (1-16:1, 2-18:1, 3-16:1, 4-18:1) + 1-acylglycerophosphocholine (18:0)  (mitochondrial membrane)
   Genes: COBRAProtein900
   Evidence: PMID 22345606

261. MLCL (1-16:1, 2-18:1, 4-18:1):PC (1-18:1, 2-16:1) acyltransferase, mitochondrial membrane, EC 2.3.1.23
   monolysocardiolipin (1-16:1, 2-18:1, 4-18:1) + phosphatidylcholine (1-18:1, 2-16:1) <=> cardiolipin (1-16:1, 2-18:1, 3-16:1, 4-18:1) + 1-acylglycerophosphocholine (18:1)  (mitochondrial membrane)
   Genes: COBRAProtein900
   Evidence: PMID 22345606

262. MLCL (2-18:1, 3-18:0, 4-16:1):PC (1-18:1, 2-18:1) acyltransferase, mitochondrial membrane, EC 2.3.1.23
   monolysocardiolipin (2-18:1, 3-18:0, 4-16:1) + phosphatidylcholine (1-18:1, 2-18:1) <=> 1-acylglycerophosphocholine (18:1) + cardiolipin (1-18:1, 2-18:1, 3-18:0, 4-16:1)  (mitochondrial membrane)
   Genes: COBRAProtein900
   Evidence: PMID 22345606

263. MLCL (2-18:1, 3-18:1, 4-16:1):PC (1-18:1, 2-18:1) acyltransferase, mitochondrial membrane, EC 2.3.1.23
   monolysocardiolipin (2-18:1, 3-18:1, 4-16:1) + phosphatidylcholine (1-18:1, 2-18:1) <=> 1-acylglycerophosphocholine (18:1) + cardiolipin (1-18:1, 2-18:1, 3-18:1, 4-16:1)  (mitochondrial membrane)
   Genes: COBRAProtein900
   Evidence: PMID 22345606

264. MLCL (2-18:1, 3-16:0, 4-18:1):PC (1-18:1, 2-16:1) acyltransferase, mitochondrial membrane, EC 2.3.1.23
   monolysocardiolipin (2-18:1, 3-16:0, 4-18:1) + phosphatidylcholine (1-18:1, 2-16:1) <=> cardiolipin (1-16:1, 2-18:1, 3-16:0, 4-18:1) + 1-acylglycerophosphocholine (18:1)  (mitochondrial membrane)
   Genes: COBRAProtein900
   Evidence: PMID 22345606

265. MLCL (2-18:1, 3-16:0, 4-18:1):PC (1-16:0, 2-16:1) acyltransferase, mitochondrial membrane, EC 2.3.1.23
   monolysocardiolipin (2-18:1, 3-16:0, 4-18:1) + phosphatidylcholine (1-16:0, 2-16:1) <=> cardiolipin (1-16:1, 2-18:1, 3-16:0, 4-18:1) + 1-acylglycerophosphocholine (16:0)  (mitochondrial membrane)
   Genes: COBRAProtein900
   Evidence: PMID 22345606

266. MLCL (2-18:1, 3-16:0, 4-18:1):PC (1-18:0, 2-16:1) acyltransferase, mitochondrial membrane, EC 2.3.1.23
   monolysocardiolipin (2-18:1, 3-16:0, 4-18:1) + phosphatidylcholine (1-18:0, 2-16:1) <=> cardiolipin (1-16:1, 2-18:1, 3-16:0, 4-18:1) + 1-acylglycerophosphocholine (18:0)  (mitochondrial membrane)
   Genes: COBRAProtein900
   Evidence: PMID 22345606

267. MLCL (2-18:1, 3-18:0, 4-16:1):PC (1-18:0, 2-18:1) acyltransferase, mitochondrial membrane, EC 2.3.1.23
   monolysocardiolipin (2-18:1, 3-18:0, 4-16:1) + phosphatidylcholine (1-18:0, 2-18:1) <=> 1-acylglycerophosphocholine (18:0) + cardiolipin (1-18:1, 2-18:1, 3-18:0, 4-16:1)  (mitochondrial membrane)
   Genes: COBRAProtein900
   Evidence: PMID 22345606

268. MLCL (2-18:1, 3-18:1, 4-16:1):PC (1-18:0, 2-18:1) acyltransferase, mitochondrial membrane, EC 2.3.1.23
   monolysocardiolipin (2-18:1, 3-18:1, 4-16:1) + phosphatidylcholine (1-18:0, 2-18:1) <=> 1-acylglycerophosphocholine (18:0) + cardiolipin (1-18:1, 2-18:1, 3-18:1, 4-16:1)  (mitochondrial membrane)
   Genes: COBRAProtein900
   Evidence: PMID 22345606

269. MLCL (2-18:1, 3-16:0, 4-18:1):PC (1-18:0, 2-18:1) acyltransferase, mitochondrial membrane, EC 2.3.1.23
   monolysocardiolipin (2-18:1, 3-16:0, 4-18:1) + phosphatidylcholine (1-18:0, 2-18:1) <=> 1-acylglycerophosphocholine (18:0) + cardiolipin (1-18:1, 2-18:1, 3-16:0, 4-18:1)  (mitochondrial membrane)
   Genes: COBRAProtein900
   Evidence: PMID 22345606

270. MLCL (2-18:1, 3-16:1, 4-18:1):PC (1-18:0, 2-18:1) acyltransferase, mitochondrial membrane, EC 2.3.1.23
   monolysocardiolipin (2-18:1, 3-16:1, 4-18:1) + phosphatidylcholine (1-18:0, 2-18:1) <=> 1-acylglycerophosphocholine (18:0) + cardiolipin (1-18:1, 2-18:1, 3-16:1, 4-18:1)  (mitochondrial membrane)
   Genes: COBRAProtein900
   Evidence: PMID 22345606

271. MLCL (1-16:0, 2-16:1, 4-16:1):PC (1-18:0, 2-16:1) acyltransferase, mitochondrial membrane, EC 2.3.1.23
   monolysocardiolipin (1-16:0, 2-16:1, 4-16:1) + phosphatidylcholine (1-18:0, 2-16:1) <=> cardiolipin (1-16:0, 2-16:1, 3-16:1, 4-16:1) + 1-acylglycerophosphocholine (18:0)  (mitochondrial membrane)
   Genes: COBRAProtein900
   Evidence: PMID 22345606

272. CL (1-16:0, 2-16:1, 3-16:1, 4-16:1) phospholipase (1-position), mitochondrial membrane, EC 3.5.1.-
   H2O + cardiolipin (1-16:0, 2-16:1, 3-16:1, 4-16:1) => H+ + palmitate + monolysocardiolipin (2-16:1, 3-16:1, 4-16:1)  (mitochondrial membrane)
   Genes: COBRAProtein348
   Evidence: PMID 22345606

273. MLCL (1-16:0, 2-16:1, 4-16:1):PC (1-16:0, 2-16:1) acyltransferase, mitochondrial membrane, EC 2.3.1.23
   monolysocardiolipin (1-16:0, 2-16:1, 4-16:1) + phosphatidylcholine (1-16:0, 2-16:1) <=> cardiolipin (1-16:0, 2-16:1, 3-16:1, 4-16:1) + 1-acylglycerophosphocholine (16:0)  (mitochondrial membrane)
   Genes: COBRAProtein900
   Evidence: PMID 22345606

274. MLCL (1-16:0, 2-16:1, 4-16:1):PC (1-16:1, 2-16:1) acyltransferase, mitochondrial membrane, EC 2.3.1.23
   monolysocardiolipin (1-16:0, 2-16:1, 4-16:1) + phosphatidylcholine (1-16:1, 2-16:1) <=> cardiolipin (1-16:0, 2-16:1, 3-16:1, 4-16:1) + 1-acylglycerophosphocholine (16:1)  (mitochondrial membrane)
   Genes: COBRAProtein900
   Evidence: PMID 22345606

275. MLCL (1-16:0, 2-16:1, 4-16:1):PC (1-18:1, 2-16:1) acyltransferase, mitochondrial membrane, EC 2.3.1.23
   monolysocardiolipin (1-16:0, 2-16:1, 4-16:1) + phosphatidylcholine (1-18:1, 2-16:1) <=> cardiolipin (1-16:0, 2-16:1, 3-16:1, 4-16:1) + 1-acylglycerophosphocholine (18:1)  (mitochondrial membrane)
   Genes: COBRAProtein900
   Evidence: PMID 22345606

276. MLCL (2-18:1, 3-16:0, 4-18:1):PC (1-18:1, 2-18:1) acyltransferase, mitochondrial membrane, EC 2.3.1.23
   monolysocardiolipin (2-18:1, 3-16:0, 4-18:1) + phosphatidylcholine (1-18:1, 2-18:1) <=> 1-acylglycerophosphocholine (18:1) + cardiolipin (1-18:1, 2-18:1, 3-16:0, 4-18:1)  (mitochondrial membrane)
   Genes: COBRAProtein900
   Evidence: PMID 22345606

277. MLCL (2-18:1, 3-16:1, 4-18:1):PC (1-18:1, 2-18:1) acyltransferase, mitochondrial membrane, EC 2.3.1.23
   monolysocardiolipin (2-18:1, 3-16:1, 4-18:1) + phosphatidylcholine (1-18:1, 2-18:1) <=> 1-acylglycerophosphocholine (18:1) + cardiolipin (1-18:1, 2-18:1, 3-16:1, 4-18:1)  (mitochondrial membrane)
   Genes: COBRAProtein900
   Evidence: PMID 22345606

278. MLCL (1-16:0, 2-16:1, 4-16:1):PC (1-18:1, 2-18:1) acyltransferase, mitochondrial membrane, EC 2.3.1.23
   monolysocardiolipin (1-16:0, 2-16:1, 4-16:1) + phosphatidylcholine (1-18:1, 2-18:1) <=> cardiolipin (1-16:0, 2-16:1, 3-18:1, 4-16:1) + 1-acylglycerophosphocholine (18:1)  (mitochondrial membrane)
   Genes: COBRAProtein900
   Evidence: PMID 22345606

279. CL (1-16:0, 2-16:1, 3-18:1, 4-16:1) phospholipase (1-position), mitochondrial membrane, EC 3.5.1.-
   H2O + cardiolipin (1-16:0, 2-16:1, 3-18:1, 4-16:1) => H+ + palmitate + monolysocardiolipin (2-16:1, 3-18:1, 4-16:1)  (mitochondrial membrane)
   Genes: COBRAProtein348
   Evidence: PMID 22345606

280. MLCL (1-16:0, 2-16:1, 4-16:1):PC (1-16:0, 2-18:1) acyltransferase, mitochondrial membrane, EC 2.3.1.23
   monolysocardiolipin (1-16:0, 2-16:1, 4-16:1) + phosphatidylcholine (1-16:0, 2-18:1) <=> cardiolipin (1-16:0, 2-16:1, 3-18:1, 4-16:1) + 1-acylglycerophosphocholine (16:0)  (mitochondrial membrane)
   Genes: COBRAProtein900
   Evidence: PMID 22345606

281. MLCL (1-16:0, 2-16:1, 4-16:1):PC (1-16:1, 2-18:1) acyltransferase, mitochondrial membrane, EC 2.3.1.23
   monolysocardiolipin (1-16:0, 2-16:1, 4-16:1) + phosphatidylcholine (1-16:1, 2-18:1) <=> cardiolipin (1-16:0, 2-16:1, 3-18:1, 4-16:1) + 1-acylglycerophosphocholine (16:1)  (mitochondrial membrane)
   Genes: COBRAProtein900
   Evidence: PMID 22345606

282. MLCL (1-16:0, 2-16:1, 4-16:1):PC (1-18:0, 2-18:1) acyltransferase, mitochondrial membrane, EC 2.3.1.23
   monolysocardiolipin (1-16:0, 2-16:1, 4-16:1) + phosphatidylcholine (1-18:0, 2-18:1) <=> cardiolipin (1-16:0, 2-16:1, 3-18:1, 4-16:1) + 1-acylglycerophosphocholine (18:0)  (mitochondrial membrane)
   Genes: COBRAProtein900
   Evidence: PMID 22345606

283. MLCL (1-16:0, 2-16:1, 4-18:1):PC (1-18:0, 2-16:1) acyltransferase, mitochondrial membrane, EC 2.3.1.23
   monolysocardiolipin (1-16:0, 2-16:1, 4-18:1) + phosphatidylcholine (1-18:0, 2-16:1) <=> cardiolipin (1-16:0, 2-16:1, 3-16:1, 4-18:1) + 1-acylglycerophosphocholine (18:0)  (mitochondrial membrane)
   Genes: COBRAProtein900
   Evidence: PMID 22345606

284. CL (1-16:0, 2-16:1, 3-16:1, 4-18:1) phospholipase (1-position), mitochondrial membrane, EC 3.5.1.-
   H2O + cardiolipin (1-16:0, 2-16:1, 3-16:1, 4-18:1) => H+ + palmitate + monolysocardiolipin (2-16:1, 3-16:1, 4-18:1)  (mitochondrial membrane)
   Genes: COBRAProtein348
   Evidence: PMID 22345606

285. MLCL (1-16:0, 2-16:1, 4-18:1):PC (1-16:0, 2-16:1) acyltransferase, mitochondrial membrane, EC 2.3.1.23
   monolysocardiolipin (1-16:0, 2-16:1, 4-18:1) + phosphatidylcholine (1-16:0, 2-16:1) <=> cardiolipin (1-16:0, 2-16:1, 3-16:1, 4-18:1) + 1-acylglycerophosphocholine (16:0)  (mitochondrial membrane)
   Genes: COBRAProtein900
   Evidence: PMID 22345606

286. MLCL (1-16:0, 2-16:1, 4-18:1):PC (1-16:1, 2-16:1) acyltransferase, mitochondrial membrane, EC 2.3.1.23
   monolysocardiolipin (1-16:0, 2-16:1, 4-18:1) + phosphatidylcholine (1-16:1, 2-16:1) <=> cardiolipin (1-16:0, 2-16:1, 3-16:1, 4-18:1) + 1-acylglycerophosphocholine (16:1)  (mitochondrial membrane)
   Genes: COBRAProtein900
   Evidence: PMID 22345606

287. MLCL (1-16:0, 2-16:1, 4-18:1):PC (1-18:1, 2-16:1) acyltransferase, mitochondrial membrane, EC 2.3.1.23
   monolysocardiolipin (1-16:0, 2-16:1, 4-18:1) + phosphatidylcholine (1-18:1, 2-16:1) <=> cardiolipin (1-16:0, 2-16:1, 3-16:1, 4-18:1) + 1-acylglycerophosphocholine (18:1)  (mitochondrial membrane)
   Genes: COBRAProtein900
   Evidence: PMID 22345606

288. MLCL (1-16:0, 2-16:1, 4-18:1):PC (1-18:1, 2-18:1) acyltransferase, mitochondrial membrane, EC 2.3.1.23
   monolysocardiolipin (1-16:0, 2-16:1, 4-18:1) + phosphatidylcholine (1-18:1, 2-18:1) <=> 1-acylglycerophosphocholine (18:1) + cardiolipin (1-16:0, 2-16:1, 3-18:1, 4-18:1)  (mitochondrial membrane)
   Genes: COBRAProtein900
   Evidence: PMID 22345606

289. MLCL (1-16:1, 2-16:1, 4-18:1):PC (1-18:1, 2-18:1) acyltransferase, mitochondrial membrane, EC 2.3.1.23
   monolysocardiolipin (1-16:1, 2-16:1, 4-18:1) + phosphatidylcholine (1-18:1, 2-18:1) <=> 1-acylglycerophosphocholine (18:1) + cardiolipin (1-16:1, 2-16:1, 3-18:1, 4-18:1)  (mitochondrial membrane)
   Genes: COBRAProtein900
   Evidence: PMID 22345606

290. MLCL (1-18:0, 2-16:1, 4-16:1):PC (1-18:1, 2-16:1) acyltransferase, mitochondrial membrane, EC 2.3.1.23
   monolysocardiolipin (1-18:0, 2-16:1, 4-16:1) + phosphatidylcholine (1-18:1, 2-16:1) <=> cardiolipin (1-18:0, 2-16:1, 3-16:1, 4-16:1) + 1-acylglycerophosphocholine (18:1)  (mitochondrial membrane)
   Genes: COBRAProtein900
   Evidence: PMID 22345606

291. CL (1-18:0, 2-16:1, 3-16:1, 4-16:1) phospholipase (1-position), mitochondrial membrane, EC 3.5.1.-
   H2O + cardiolipin (1-18:0, 2-16:1, 3-16:1, 4-16:1) => H+ + monolysocardiolipin (2-16:1, 3-16:1, 4-16:1) + stearate  (mitochondrial membrane)
   Genes: COBRAProtein348
   Evidence: PMID 22345606

292. MLCL (1-18:0, 2-16:1, 4-16:1):PC (1-16:0, 2-16:1) acyltransferase, mitochondrial membrane, EC 2.3.1.23
   monolysocardiolipin (1-18:0, 2-16:1, 4-16:1) + phosphatidylcholine (1-16:0, 2-16:1) <=> cardiolipin (1-18:0, 2-16:1, 3-16:1, 4-16:1) + 1-acylglycerophosphocholine (16:0)  (mitochondrial membrane)
   Genes: COBRAProtein900
   Evidence: PMID 22345606

293. MLCL (1-18:0, 2-16:1, 4-16:1):PC (1-16:1, 2-16:1) acyltransferase, mitochondrial membrane, EC 2.3.1.23
   monolysocardiolipin (1-18:0, 2-16:1, 4-16:1) + phosphatidylcholine (1-16:1, 2-16:1) <=> cardiolipin (1-18:0, 2-16:1, 3-16:1, 4-16:1) + 1-acylglycerophosphocholine (16:1)  (mitochondrial membrane)
   Genes: COBRAProtein900
   Evidence: PMID 22345606

294. MLCL (1-18:0, 2-16:1, 4-16:1):PC (1-18:0, 2-16:1) acyltransferase, mitochondrial membrane, EC 2.3.1.23
   monolysocardiolipin (1-18:0, 2-16:1, 4-16:1) + phosphatidylcholine (1-18:0, 2-16:1) <=> cardiolipin (1-18:0, 2-16:1, 3-16:1, 4-16:1) + 1-acylglycerophosphocholine (18:0)  (mitochondrial membrane)
   Genes: COBRAProtein900
   Evidence: PMID 22345606

295. MLCL (1-16:0, 2-16:1, 4-18:1):PC (1-18:0, 2-18:1) acyltransferase, mitochondrial membrane, EC 2.3.1.23
   monolysocardiolipin (1-16:0, 2-16:1, 4-18:1) + phosphatidylcholine (1-18:0, 2-18:1) <=> 1-acylglycerophosphocholine (18:0) + cardiolipin (1-16:0, 2-16:1, 3-18:1, 4-18:1)  (mitochondrial membrane)
   Genes: COBRAProtein900
   Evidence: PMID 22345606

296. MLCL (1-16:1, 2-16:1, 4-18:1):PC (1-18:0, 2-18:1) acyltransferase, mitochondrial membrane, EC 2.3.1.23
   monolysocardiolipin (1-16:1, 2-16:1, 4-18:1) + phosphatidylcholine (1-18:0, 2-18:1) <=> 1-acylglycerophosphocholine (18:0) + cardiolipin (1-16:1, 2-16:1, 3-18:1, 4-18:1)  (mitochondrial membrane)
   Genes: COBRAProtein900
   Evidence: PMID 22345606

297. MLCL (1-18:0, 2-16:1, 4-16:1):PC (1-18:0, 2-18:1) acyltransferase, mitochondrial membrane, EC 2.3.1.23
   monolysocardiolipin (1-18:0, 2-16:1, 4-16:1) + phosphatidylcholine (1-18:0, 2-18:1) <=> cardiolipin (1-18:0, 2-16:1, 3-18:1, 4-16:1) + 1-acylglycerophosphocholine (18:0)  (mitochondrial membrane)
   Genes: COBRAProtein900
   Evidence: PMID 22345606

298. CL (1-18:0, 2-16:1, 3-18:1, 4-16:1) phospholipase (1-position), mitochondrial membrane, EC 3.5.1.-
   H2O + cardiolipin (1-18:0, 2-16:1, 3-18:1, 4-16:1) => H+ + monolysocardiolipin (2-16:1, 3-18:1, 4-16:1) + stearate  (mitochondrial membrane)
   Genes: COBRAProtein348
   Evidence: PMID 22345606

299. MLCL (1-18:0, 2-16:1, 4-16:1):PC (1-16:0, 2-18:1) acyltransferase, mitochondrial membrane, EC 2.3.1.23
   monolysocardiolipin (1-18:0, 2-16:1, 4-16:1) + phosphatidylcholine (1-16:0, 2-18:1) <=> cardiolipin (1-18:0, 2-16:1, 3-18:1, 4-16:1) + 1-acylglycerophosphocholine (16:0)  (mitochondrial membrane)
   Genes: COBRAProtein900
   Evidence: PMID 22345606

300. MLCL (1-18:0, 2-16:1, 4-16:1):PC (1-16:1, 2-18:1) acyltransferase, mitochondrial membrane, EC 2.3.1.23
   monolysocardiolipin (1-18:0, 2-16:1, 4-16:1) + phosphatidylcholine (1-16:1, 2-18:1) <=> cardiolipin (1-18:0, 2-16:1, 3-18:1, 4-16:1) + 1-acylglycerophosphocholine (16:1)  (mitochondrial membrane)
   Genes: COBRAProtein900
   Evidence: PMID 22345606

301. MLCL (1-18:0, 2-16:1, 4-16:1):PC (1-18:1, 2-18:1) acyltransferase, mitochondrial membrane, EC 2.3.1.23
   monolysocardiolipin (1-18:0, 2-16:1, 4-16:1) + phosphatidylcholine (1-18:1, 2-18:1) <=> cardiolipin (1-18:0, 2-16:1, 3-18:1, 4-16:1) + 1-acylglycerophosphocholine (18:1)  (mitochondrial membrane)
   Genes: COBRAProtein900
   Evidence: PMID 22345606

302. MLCL (1-18:0, 2-16:1, 4-18:1):PC (1-18:1, 2-16:1) acyltransferase, mitochondrial membrane, EC 2.3.1.23
   monolysocardiolipin (1-18:0, 2-16:1, 4-18:1) + phosphatidylcholine (1-18:1, 2-16:1) <=> cardiolipin (1-18:0, 2-16:1, 3-16:1, 4-18:1) + 1-acylglycerophosphocholine (18:1)  (mitochondrial membrane)
   Genes: COBRAProtein900
   Evidence: PMID 22345606

303. CL (1-18:0, 2-16:1, 3-16:1, 4-18:1) phospholipase (1-position), mitochondrial membrane, EC 3.5.1.-
   H2O + cardiolipin (1-18:0, 2-16:1, 3-16:1, 4-18:1) => H+ + monolysocardiolipin (2-16:1, 3-16:1, 4-18:1) + stearate  (mitochondrial membrane)
   Genes: COBRAProtein348
   Evidence: PMID 22345606

304. MLCL (1-18:0, 2-16:1, 4-18:1):PC (1-16:0, 2-16:1) acyltransferase, mitochondrial membrane, EC 2.3.1.23
   monolysocardiolipin (1-18:0, 2-16:1, 4-18:1) + phosphatidylcholine (1-16:0, 2-16:1) <=> cardiolipin (1-18:0, 2-16:1, 3-16:1, 4-18:1) + 1-acylglycerophosphocholine (16:0)  (mitochondrial membrane)
   Genes: COBRAProtein900
   Evidence: PMID 22345606

305. MLCL (1-18:0, 2-16:1, 4-18:1):PC (1-16:1, 2-16:1) acyltransferase, mitochondrial membrane, EC 2.3.1.23
   monolysocardiolipin (1-18:0, 2-16:1, 4-18:1) + phosphatidylcholine (1-16:1, 2-16:1) <=> cardiolipin (1-18:0, 2-16:1, 3-16:1, 4-18:1) + 1-acylglycerophosphocholine (16:1)  (mitochondrial membrane)
   Genes: COBRAProtein900
   Evidence: PMID 22345606

306. MLCL (1-18:0, 2-16:1, 4-18:1):PC (1-18:0, 2-16:1) acyltransferase, mitochondrial membrane, EC 2.3.1.23
   monolysocardiolipin (1-18:0, 2-16:1, 4-18:1) + phosphatidylcholine (1-18:0, 2-16:1) <=> cardiolipin (1-18:0, 2-16:1, 3-16:1, 4-18:1) + 1-acylglycerophosphocholine (18:0)  (mitochondrial membrane)
   Genes: COBRAProtein900
   Evidence: PMID 22345606

307. MLCL (1-18:0, 2-16:1, 4-18:1):PC (1-18:0, 2-18:1) acyltransferase, mitochondrial membrane, EC 2.3.1.23
   monolysocardiolipin (1-18:0, 2-16:1, 4-18:1) + phosphatidylcholine (1-18:0, 2-18:1) <=> 1-acylglycerophosphocholine (18:0) + cardiolipin (1-18:0, 2-16:1, 3-18:1, 4-18:1)  (mitochondrial membrane)
   Genes: COBRAProtein900
   Evidence: PMID 22345606

308. MLCL (1-18:1, 2-16:1, 4-18:1):PC (1-18:0, 2-18:1) acyltransferase, mitochondrial membrane, EC 2.3.1.23
   monolysocardiolipin (1-18:1, 2-16:1, 4-18:1) + phosphatidylcholine (1-18:0, 2-18:1) <=> 1-acylglycerophosphocholine (18:0) + cardiolipin (1-18:1, 2-16:1, 3-18:1, 4-18:1)  (mitochondrial membrane)
   Genes: COBRAProtein900
   Evidence: PMID 22345606

309. MLCL (1-16:0, 2-18:1, 4-16:1):PC (1-18:0, 2-16:1) acyltransferase, mitochondrial membrane, EC 2.3.1.23
   monolysocardiolipin (1-16:0, 2-18:1, 4-16:1) + phosphatidylcholine (1-18:0, 2-16:1) <=> cardiolipin (1-16:0, 2-18:1, 3-16:1, 4-16:1) + 1-acylglycerophosphocholine (18:0)  (mitochondrial membrane)
   Genes: COBRAProtein900
   Evidence: PMID 22345606

310. CL (1-16:0, 2-18:1, 3-16:1, 4-16:1) phospholipase (1-position), mitochondrial membrane, EC 3.5.1.-
   H2O + cardiolipin (1-16:0, 2-18:1, 3-16:1, 4-16:1) => H+ + palmitate + monolysocardiolipin (2-18:1, 3-16:1, 4-16:1)  (mitochondrial membrane)
   Genes: COBRAProtein348
   Evidence: PMID 22345606

311. MLCL (2-18:1, 3-16:1, 4-16:1):PC (1-16:0, 2-18:1) acyltransferase, mitochondrial membrane, EC 2.3.1.23
   monolysocardiolipin (2-18:1, 3-16:1, 4-16:1) + phosphatidylcholine (1-16:0, 2-18:1) <=> 1-acylglycerophosphocholine (16:0) + cardiolipin (1-18:1, 2-18:1, 3-16:1, 4-16:1)  (mitochondrial membrane)
   Genes: COBRAProtein900
   Evidence: PMID 22345606

312. MLCL (2-18:1, 3-16:0, 4-16:1):PC (1-16:0, 2-18:1) acyltransferase, mitochondrial membrane, EC 2.3.1.23
   monolysocardiolipin (2-18:1, 3-16:0, 4-16:1) + phosphatidylcholine (1-16:0, 2-18:1) <=> 1-acylglycerophosphocholine (16:0) + cardiolipin (1-18:1, 2-18:1, 3-16:0, 4-16:1)  (mitochondrial membrane)
   Genes: COBRAProtein900
   Evidence: PMID 22345606

313. MLCL (2-18:1, 3-18:0, 4-16:1):PC (1-16:0, 2-18:1) acyltransferase, mitochondrial membrane, EC 2.3.1.23
   monolysocardiolipin (2-18:1, 3-18:0, 4-16:1) + phosphatidylcholine (1-16:0, 2-18:1) <=> 1-acylglycerophosphocholine (16:0) + cardiolipin (1-18:1, 2-18:1, 3-18:0, 4-16:1)  (mitochondrial membrane)
   Genes: COBRAProtein900
   Evidence: PMID 22345606

314. MLCL (2-18:1, 3-18:1, 4-16:1):PC (1-16:0, 2-18:1) acyltransferase, mitochondrial membrane, EC 2.3.1.23
   monolysocardiolipin (2-18:1, 3-18:1, 4-16:1) + phosphatidylcholine (1-16:0, 2-18:1) <=> 1-acylglycerophosphocholine (16:0) + cardiolipin (1-18:1, 2-18:1, 3-18:1, 4-16:1)  (mitochondrial membrane)
   Genes: COBRAProtein900
   Evidence: PMID 22345606

315. MLCL (2-18:1, 3-16:0, 4-18:1):PC (1-16:0, 2-18:1) acyltransferase, mitochondrial membrane, EC 2.3.1.23
   monolysocardiolipin (2-18:1, 3-16:0, 4-18:1) + phosphatidylcholine (1-16:0, 2-18:1) <=> 1-acylglycerophosphocholine (16:0) + cardiolipin (1-18:1, 2-18:1, 3-16:0, 4-18:1)  (mitochondrial membrane)
   Genes: COBRAProtein900
   Evidence: PMID 22345606

316. MLCL (2-18:1, 3-16:1, 4-18:1):PC (1-16:0, 2-18:1) acyltransferase, mitochondrial membrane, EC 2.3.1.23
   monolysocardiolipin (2-18:1, 3-16:1, 4-18:1) + phosphatidylcholine (1-16:0, 2-18:1) <=> 1-acylglycerophosphocholine (16:0) + cardiolipin (1-18:1, 2-18:1, 3-16:1, 4-18:1)  (mitochondrial membrane)
   Genes: COBRAProtein900
   Evidence: PMID 22345606

317. MLCL (1-16:0, 2-16:1, 4-18:1):PC (1-16:0, 2-18:1) acyltransferase, mitochondrial membrane, EC 2.3.1.23
   monolysocardiolipin (1-16:0, 2-16:1, 4-18:1) + phosphatidylcholine (1-16:0, 2-18:1) <=> 1-acylglycerophosphocholine (16:0) + cardiolipin (1-16:0, 2-16:1, 3-18:1, 4-18:1)  (mitochondrial membrane)
   Genes: COBRAProtein900
   Evidence: PMID 22345606

318. MLCL (1-16:1, 2-16:1, 4-18:1):PC (1-16:0, 2-18:1) acyltransferase, mitochondrial membrane, EC 2.3.1.23
   monolysocardiolipin (1-16:1, 2-16:1, 4-18:1) + phosphatidylcholine (1-16:0, 2-18:1) <=> 1-acylglycerophosphocholine (16:0) + cardiolipin (1-16:1, 2-16:1, 3-18:1, 4-18:1)  (mitochondrial membrane)
   Genes: COBRAProtein900
   Evidence: PMID 22345606

319. MLCL (1-18:0, 2-16:1, 4-18:1):PC (1-16:0, 2-18:1) acyltransferase, mitochondrial membrane, EC 2.3.1.23
   monolysocardiolipin (1-18:0, 2-16:1, 4-18:1) + phosphatidylcholine (1-16:0, 2-18:1) <=> 1-acylglycerophosphocholine (16:0) + cardiolipin (1-18:0, 2-16:1, 3-18:1, 4-18:1)  (mitochondrial membrane)
   Genes: COBRAProtein900
   Evidence: PMID 22345606

320. MLCL (1-18:1, 2-16:1, 4-18:1):PC (1-16:0, 2-18:1) acyltransferase, mitochondrial membrane, EC 2.3.1.23
   monolysocardiolipin (1-18:1, 2-16:1, 4-18:1) + phosphatidylcholine (1-16:0, 2-18:1) <=> 1-acylglycerophosphocholine (16:0) + cardiolipin (1-18:1, 2-16:1, 3-18:1, 4-18:1)  (mitochondrial membrane)
   Genes: COBRAProtein900
   Evidence: PMID 22345606

321. MLCL (1-16:0, 2-18:1, 4-16:1):PC (1-16:0, 2-16:1) acyltransferase, mitochondrial membrane, EC 2.3.1.23
   monolysocardiolipin (1-16:0, 2-18:1, 4-16:1) + phosphatidylcholine (1-16:0, 2-16:1) <=> cardiolipin (1-16:0, 2-18:1, 3-16:1, 4-16:1) + 1-acylglycerophosphocholine (16:0)  (mitochondrial membrane)
   Genes: COBRAProtein900
   Evidence: PMID 22345606

322. MLCL (1-16:0, 2-18:1, 4-16:1):PC (1-16:1, 2-16:1) acyltransferase, mitochondrial membrane, EC 2.3.1.23
   monolysocardiolipin (1-16:0, 2-18:1, 4-16:1) + phosphatidylcholine (1-16:1, 2-16:1) <=> cardiolipin (1-16:0, 2-18:1, 3-16:1, 4-16:1) + 1-acylglycerophosphocholine (16:1)  (mitochondrial membrane)
   Genes: COBRAProtein900
   Evidence: PMID 22345606

323. MLCL (1-16:0, 2-18:1, 4-16:1):PC (1-18:1, 2-16:1) acyltransferase, mitochondrial membrane, EC 2.3.1.23
   monolysocardiolipin (1-16:0, 2-18:1, 4-16:1) + phosphatidylcholine (1-18:1, 2-16:1) <=> cardiolipin (1-16:0, 2-18:1, 3-16:1, 4-16:1) + 1-acylglycerophosphocholine (18:1)  (mitochondrial membrane)
   Genes: COBRAProtein900
   Evidence: PMID 22345606

324. MLCL (1-18:0, 2-16:1, 4-18:1):PC (1-18:1, 2-18:1) acyltransferase, mitochondrial membrane, EC 2.3.1.23
   monolysocardiolipin (1-18:0, 2-16:1, 4-18:1) + phosphatidylcholine (1-18:1, 2-18:1) <=> 1-acylglycerophosphocholine (18:1) + cardiolipin (1-18:0, 2-16:1, 3-18:1, 4-18:1)  (mitochondrial membrane)
   Genes: COBRAProtein900
   Evidence: PMID 22345606

325. MLCL (1-18:1, 2-16:1, 4-18:1):PC (1-18:1, 2-18:1) acyltransferase, mitochondrial membrane, EC 2.3.1.23
   monolysocardiolipin (1-18:1, 2-16:1, 4-18:1) + phosphatidylcholine (1-18:1, 2-18:1) <=> 1-acylglycerophosphocholine (18:1) + cardiolipin (1-18:1, 2-16:1, 3-18:1, 4-18:1)  (mitochondrial membrane)
   Genes: COBRAProtein900
   Evidence: PMID 22345606